One subsystem of Path2Models BMID000000141171, a genome-scale metabolic model of Treponema pallidum subsp. pertenue (strain CDC2): 1 reaction and 1 gene.
The model assigns no subsystems; reactions are grouped by the KEGG pathway of their KEGG reaction, so a group may be only a fragment of its pathway. Arrows are two-way because the pipeline did not curate directions.

reaction | equation | compartment | EC | gene rule | PMID
delta2-isopentenyl-diphosphate:tRNA isopentenyltransferase | Dimethylallyl diphosphate + polynucleotide <=> diphosphate(3-) + tRNA containing 6-isopentenyladenosine | intracellular | 2.5.1.75, 2.5.1.8 | TPECDC2_0637 | -

Subsystem: Zeatin biosynthesis